De Novo Triacylglycerol Biosynthesis TG(20:2(11Z,14Z)/20:2(11Z,14Z)/22:0) (SMP0067730, PW068740)

Organism: Mus musculus
Category: Metabolite Pathway / Metabolic

Description
A triglyceride (TG, triacylglycerol, TAG, or triacylglyceride) is an ester derived from glycerol and three fatty acids. Triglycerides are the main constituents of body fat in humans and other animals, as well as vegetable fat. They are also present in the blood to enable the bidirectional transference of adipose fat and blood glucose from the liver, and are a major component of human skin oils (Wikipedia). De novo biosynthesis of triglycerides is also known as the phosphatidic acid pathway, and it is mainly associated with the liver and adipose tissue. All membrane-localized enzymes are coloured dark green in the image. First, dihydroxyacetone phosphate (or glycerone phosphate) from glycolysis is used by the cytosolic enzyme glycerol-3-phosphate dehydrogenase [NAD(+)] to synthesize sn-glycerol 3-phosphate. Second, the mitochondrial outer membrane enzyme glycerol-3-phosphate acyltransferase esterifies an acyl-group to the sn-1 position of sn-glycerol 3-phosphate to form 1-acyl-sn-glycerol 3-phosphate (lysophosphatidic acid or LPA). The next three steps are localized to the endoplasmic reticulum membrane. The enzyme 1-acyl-sn-glycerol-3-phosphate acyltransferase converts LPA into phosphatidic acid (1,2-diacyl-sn-glycerol 3-phosphate) by esterifying an acyl-group to the sn-2 position of the glycerol backbone. Next, magnesium-dependent phosphatidate phosphatase catalyzes the conversion of phosphatidic acid into diacylglycerol. Last, the enzyme diacylglycerol O-acyltransferase synthesizes triacylglycerol from diacylglycerol and a fatty acyl-CoA.

Reactions
1. NADH + Dihydroxyacetone phosphate + Hydrogen Ion => NAD + Glycerol 3-phosphate; catalyst: Glycerol-3-phosphate dehydrogenase [NAD(+)], cytoplasmic (Gpd1)
2. Eicosadienoyl-CoA + Glycerol 3-phosphate => Coenzyme A + LPA(20:2(11Z,14Z)/0:0); catalyst: Glycerol-3-phosphate acyltransferase 1, mitochondrial (Gpam)
3. Transport: LPA(20:2(11Z,14Z)/0:0) [Mitochondrial Outer Membrane] => LPA(20:2(11Z,14Z)/0:0) [Endoplasmic Reticulum Membrane]
4. Eicosadienoyl-CoA + LPA(20:2(11Z,14Z)/0:0) => Coenzyme A + PA(20:2(11Z,14Z)/20:2(11Z,14Z)); catalyst: 1-acyl-sn-glycerol-3-phosphate acyltransferase beta (Agpat2)
5. Water + PA(20:2(11Z,14Z)/20:2(11Z,14Z)) => DG(20:2(11Z,14Z)/20:2(11Z,14Z)/0:0) + Phosphate; catalyst: Phosphatidate phosphatase LPIN1 (Lpin1)
6. Docosanoyl-CoA + DG(20:2(11Z,14Z)/20:2(11Z,14Z)/0:0) => Coenzyme A + TG(20:2(11Z,14Z)/20:2(11Z,14Z)/22:0); catalyst: Diacylglycerol O-acyltransferase 1 (Dgat1)

Linked pathways
Glycolysis via Dihydroxyacetone phosphate

Proteins
Diacylglycerol O-acyltransferase 1 (Dgat1, Q9Z2A7); Glycerol-3-phosphate acyltransferase 1, mitochondrial (Gpam, Q61586); Phosphatidate phosphatase LPIN1 (Lpin1, Q91ZP3); 1-acyl-sn-glycerol-3-phosphate acyltransferase beta (Agpat2, Q8K3K7); Glycerol-3-phosphate dehydrogenase [NAD(+)], cytoplasmic (Gpd1, P13707)

Metabolites
Coenzyme A; DG(20:2(11Z,14Z)/20:2(11Z,14Z)/0:0); Dihydroxyacetone phosphate; Docosanoyl-CoA; Eicosadienoyl-CoA; Glycerol 3-phosphate; Hydrogen Ion; LPA(20:2(11Z,14Z)/0:0); NAD; NADH; PA(20:2(11Z,14Z)/20:2(11Z,14Z)); Phosphate; TG(20:2(11Z,14Z)/20:2(11Z,14Z)/22:0); Water

References
PMID 8944226, PMID 3027100, PMID 3755721, PMID 3015943, PMID 11792863, PMID 11138012, PMID 16141072